One subsystem of 423212.4 (emmamglass/PATHGENN), a genome-scale metabolic model of Legionella pneumophila 2300/99 Alcoy: 7 reactions and 9 genes.
The model file names no subsystems; reactions are grouped by the subsystem or pathway that their identifiers have in BiGG, VMH, KEGG or MetaCyc, so a group may be only a fragment of its pathway.
Identifiers like lph:LPV_0886 are KEGG genes, often of other species, which seem to stand in for this genome's matching genes.

1. Dttp:Alpha-D-Glucose-1-Phosphate Thymidylyltransferase, EC 2.7.7.24
   Glucose-1-phosphate + TTP ⇌ PPi + dTDPglucose  (cytosol)
   Genes: lph:LPV_0886 or xyl:ET495_09035

2. Dtdp-Glucose 4,6-Dehydratase, EC 4.2.1.46
   dTDPglucose → H2O + dTDP-4-oxo-6-deoxy-D-glucose  (cytosol)
   Genes: lpa:lpa_01166 or aii:E4K63_02220

3. dTDP-4-dehydro-6-deoxy-D-glucose 3,5-epimerase, EC 5.1.3.13
   dTDP-4-oxo-6-deoxy-D-glucose ⇌ dTDP-4-oxo-L-rhamnose  (cytosol)
   Genes: lpo:LPO_0837

4. Dtdp-4-Dehydrorhamnose Reductase, EC 1.1.1.133
   NADPH + H+ + dTDP-4-oxo-L-rhamnose ⇌ dTDP-rhamnose + NADP  (cytosol)
   Genes: lpc:LPC_2535

5. Hexokinase, EC 2.7.1.1, 2.7.1.2
   ATP + D-Glucose ⇌ ADP + H+ + D-glucose-6-phosphate  (cytosol)
   Genes: lph:LPV_0520

6. Myo-Inositol-1(Or 4)-Monophosphatase, EC 3.1.3.25
   H2O + Inositol 3-phosphate → Phosphate + L-Inositol  (cytosol)
   Genes: lpn:lpg1748

7. myo-Inositol:NAD+ 2-oxidoreductase, EC 1.1.1.18
   L-Inositol + NAD ⇌ 2-Inosose + NADH + H+  (cytosol)
   Genes: lpc:LPC_1082

Genes: lpo:LPO_0837, lpc:LPC_2535, lpa:lpa_01166, aii:E4K63_02220, lph:LPV_0886, xyl:ET495_09035, lpc:LPC_1082, lph:LPV_0520, lpn:lpg1748

Subsystem: Streptomycin biosynthesis